Transport, extracellular in Bacillus cereus H3081 97 (part 2 of 2)
Subsystem of AGORA2 Bacillus cereus H3081 97, a genome-scale metabolic model of Bacillus cereus H3081 97, version 2.01. It holds 196 reactions and 208 genes.

reaction | equation | compartment | EC | gene rule | PMID
GLYCt: Glycerol Transport via Channel | Glycerol [cytosol] ⇌ Glycerol [extracellular space] | several | - | BCH308197_RS26620 | -
GLYGLNabc: Glycyl-L-glutamine transport via ABC system | ATP [cytosol] + Glycyl-L-glutamine [extracellular space] + H2O [cytosol] → ADP [cytosol] + Glycyl-L-glutamine [cytosol] + H+ [cytosol] + phosphate [cytosol] | several | - | (BCH308197_RS11305 or BCH308197_RS22045 or BCH308197_RS18570 or BCH308197_RS18785) or (BCH308197_RS15935 or BCH308197_RS18560 or BCH308197_RS22055 or BCH308197_RS02600 or BCH308197_RS18775 or BCH308197_RS03195 or BCH308197_RS11315 or BCH308197_RS19455) or (BCH308197_RS18780 or BCH308197_RS22050 or BCH308197_RS11310 or BCH308197_RS25865 or BCH308197_RS18565) or (BCH308197_RS10680 or BCH308197_RS11635 or BCH308197_RS22065 or BCH308197_RS00700 or BCH308197_RS09225 or BCH308197_RS10685 or BCH308197_RS00520 or BCH308197_RS08000 or BCH308197_RS18610 or BCH308197_RS18760 or BCH308197_RS10675 or BCH308197_RS18605 or BCH308197_RS18575 or BCH308197_RS25845 or BCH308197_RS18765 or BCH308197_RS07840 or BCH308197_RS22035 or BCH308197_RS11325) | -
GLYGLUabc: Glycyl-L-glutamate transport via ABC system | ATP [cytosol] + Glycyl-L-glutamate [extracellular space] + H2O [cytosol] → ADP [cytosol] + Glycyl-L-glutamate [cytosol] + H+ [cytosol] + phosphate [cytosol] | several | - | (BCH308197_RS11305 or BCH308197_RS22045 or BCH308197_RS18570 or BCH308197_RS18785) or (BCH308197_RS19455 or BCH308197_RS18775 or BCH308197_RS03195 or BCH308197_RS11315 or BCH308197_RS22055 or BCH308197_RS02600 or BCH308197_RS15935 or BCH308197_RS18560) or (BCH308197_RS11310 or BCH308197_RS18565 or BCH308197_RS25865 or BCH308197_RS22050 or BCH308197_RS18780) or (BCH308197_RS18610 or BCH308197_RS18760 or BCH308197_RS18605 or BCH308197_RS10675 or BCH308197_RS25845 or BCH308197_RS18575 or BCH308197_RS11325 or BCH308197_RS22035 or BCH308197_RS07840 or BCH308197_RS18765 or BCH308197_RS09225 or BCH308197_RS00700 or BCH308197_RS10685 or BCH308197_RS00520 or BCH308197_RS08000 or BCH308197_RS10680 or BCH308197_RS11635 or BCH308197_RS22065) | -
GLYLEUPEPT1tc: Transport of Glycylleucine by the Apical Pept1 Amino Acid Transporters | Glycylleucine [extracellular space] + H+ [extracellular space] → Glycylleucine [cytosol] + H+ [cytosol] | several | - | (BCH308197_RS11305 or BCH308197_RS22045 or BCH308197_RS18570 or BCH308197_RS18785) or (BCH308197_RS19455 or BCH308197_RS03195 or BCH308197_RS18775 or BCH308197_RS11315 or BCH308197_RS22055 or BCH308197_RS02600 or BCH308197_RS15935 or BCH308197_RS18560) or (BCH308197_RS11310 or BCH308197_RS25865 or BCH308197_RS18565 or BCH308197_RS22050 or BCH308197_RS18780) or (BCH308197_RS18605 or BCH308197_RS10675 or BCH308197_RS18760 or BCH308197_RS18610 or BCH308197_RS22035 or BCH308197_RS11325 or BCH308197_RS07840 or BCH308197_RS18765 or BCH308197_RS25845 or BCH308197_RS18575 or BCH308197_RS11635 or BCH308197_RS10680 or BCH308197_RS22065 or BCH308197_RS10685 or BCH308197_RS00700 or BCH308197_RS09225 or BCH308197_RS08000 or BCH308197_RS00520) | -
GLYMETabc: Glycyl-L-methionine transport via ABC system | ATP [cytosol] + Glycyl-L-methionine [extracellular space] + H2O [cytosol] → ADP [cytosol] + Glycyl-L-methionine [cytosol] + H+ [cytosol] + phosphate [cytosol] | several | - | (BCH308197_RS18785 or BCH308197_RS18570 or BCH308197_RS22045 or BCH308197_RS11305) or (BCH308197_RS11315 or BCH308197_RS03195 or BCH308197_RS18775 or BCH308197_RS19455 or BCH308197_RS18560 or BCH308197_RS15935 or BCH308197_RS02600 or BCH308197_RS22055) or (BCH308197_RS11310 or BCH308197_RS18565 or BCH308197_RS25865 or BCH308197_RS18780 or BCH308197_RS22050) or (BCH308197_RS00700 or BCH308197_RS09225 or BCH308197_RS10685 or BCH308197_RS00520 or BCH308197_RS08000 or BCH308197_RS11635 or BCH308197_RS10680 or BCH308197_RS22065 or BCH308197_RS18610 or BCH308197_RS18760 or BCH308197_RS10675 or BCH308197_RS18605 or BCH308197_RS18575 or BCH308197_RS25845 or BCH308197_RS18765 or BCH308197_RS07840 or BCH308197_RS11325 or BCH308197_RS22035) | -
GLYPHEabc: Glycyl-L-phenylalanine transport via ABC system | ATP [cytosol] + Glycylphenylalanine [extracellular space] + H2O [cytosol] → ADP [cytosol] + Glycylphenylalanine [cytosol] + H+ [cytosol] + phosphate [cytosol] | several | - | (BCH308197_RS18785 or BCH308197_RS11305 or BCH308197_RS18570 or BCH308197_RS22045) or (BCH308197_RS18560 or BCH308197_RS15935 or BCH308197_RS02600 or BCH308197_RS22055 or BCH308197_RS11315 or BCH308197_RS03195 or BCH308197_RS18775 or BCH308197_RS19455) or (BCH308197_RS22050 or BCH308197_RS18780 or BCH308197_RS11310 or BCH308197_RS18565 or BCH308197_RS25865) or (BCH308197_RS11635 or BCH308197_RS10680 or BCH308197_RS22065 or BCH308197_RS00700 or BCH308197_RS09225 or BCH308197_RS10685 or BCH308197_RS00520 or BCH308197_RS08000 or BCH308197_RS18610 or BCH308197_RS18760 or BCH308197_RS10675 or BCH308197_RS18605 or BCH308197_RS18575 or BCH308197_RS25845 or BCH308197_RS07840 or BCH308197_RS18765 or BCH308197_RS11325 or BCH308197_RS22035) | -
GLYPROabc: Glycyl-L-proline transport via ABC system | ATP [cytosol] + Glycylproline [extracellular space] + H2O [cytosol] → ADP [cytosol] + Glycylproline [cytosol] + H+ [cytosol] + phosphate [cytosol] | several | - | (BCH308197_RS18570 or BCH308197_RS22045 or BCH308197_RS11305 or BCH308197_RS18785) or (BCH308197_RS15935 or BCH308197_RS18560 or BCH308197_RS22055 or BCH308197_RS02600 or BCH308197_RS18775 or BCH308197_RS03195 or BCH308197_RS11315 or BCH308197_RS19455) or (BCH308197_RS18780 or BCH308197_RS22050 or BCH308197_RS18565 or BCH308197_RS25865 or BCH308197_RS11310) or (BCH308197_RS08000 or BCH308197_RS00520 or BCH308197_RS10685 or BCH308197_RS09225 or BCH308197_RS00700 or BCH308197_RS22065 or BCH308197_RS11635 or BCH308197_RS10680 or BCH308197_RS22035 or BCH308197_RS11325 or BCH308197_RS07840 or BCH308197_RS18765 or BCH308197_RS25845 or BCH308197_RS18575 or BCH308197_RS18605 or BCH308197_RS10675 or BCH308197_RS18760 or BCH308197_RS18610) | -
GLYTYRabc: Glycyl-L-tyrosine transport via ABC system | ATP [cytosol] + Glycyl-L-tyrosine [extracellular space] + H2O [cytosol] → ADP [cytosol] + Glycyl-L-tyrosine [cytosol] + H+ [cytosol] + phosphate [cytosol] | several | - | (BCH308197_RS11305 or BCH308197_RS18570 or BCH308197_RS22045 or BCH308197_RS18785) or (BCH308197_RS18560 or BCH308197_RS15935 or BCH308197_RS02600 or BCH308197_RS22055 or BCH308197_RS11315 or BCH308197_RS18775 or BCH308197_RS03195 or BCH308197_RS19455) or (BCH308197_RS22050 or BCH308197_RS18780 or BCH308197_RS25865 or BCH308197_RS18565 or BCH308197_RS11310) or (BCH308197_RS18575 or BCH308197_RS25845 or BCH308197_RS07840 or BCH308197_RS18765 or BCH308197_RS11325 or BCH308197_RS22035 or BCH308197_RS18760 or BCH308197_RS18610 or BCH308197_RS10675 or BCH308197_RS18605 or BCH308197_RS22065 or BCH308197_RS11635 or BCH308197_RS10680 or BCH308197_RS00520 or BCH308197_RS08000 or BCH308197_RS00700 or BCH308197_RS09225 or BCH308197_RS10685) | -
GLYt2r: Glycine Reversible Transport via Proton Symport | Glycine [extracellular space] + H+ [extracellular space] ⇌ Glycine [cytosol] + H+ [cytosol] | several | - | BCH308197_RS22660 | -
H2Ot: H2O Transport via Diffusion | H2O [extracellular space] ⇌ H2O [cytosol] | several | - | - | -
H2St: h2s transport (diffusion) | Hydrogen sulfide [extracellular space] ⇌ Hydrogen sulfide [cytosol] | several | - | - | -
HEMEti: Heme transport via ABC system | ATP [cytosol] + H2O [cytosol] + Protoheme [extracellular space] → ADP [cytosol] + H+ [cytosol] + Protoheme [cytosol] + phosphate [cytosol] | several | 3.6.3.41 | - | -
HEXSabc: hexanesulfonate transport via ABC system | ATP [cytosol] + H2O [cytosol] + hexanesulfonate [extracellular space] → ADP [cytosol] + H+ [cytosol] + hexanesulfonate [cytosol] + phosphate [cytosol] | several | - | BCH308197_RS00350 and BCH308197_RS00355 and BCH308197_RS00360 | -
HG2abc: Mercury (Hg+2) ABC transporter | ATP [cytosol] + H2O [cytosol] + Hg2+ [cytosol] → ADP [cytosol] + H+ [cytosol] + Hg2+ [extracellular space] + phosphate [cytosol] | several | - | BCH308197_RS23045 or BCH308197_RS04125 | -
HISt2r: L-histidine reversible transport via proton symport | H+ [extracellular space] + L-histidine [extracellular space] ⇌ H+ [cytosol] + L-histidine [cytosol] | several | - | - | -
HYXNti: Hypoxanthine transport irreversible | Hypoxanthine [extracellular space] → Hypoxanthine [cytosol] | several | - | BCH308197_RS19720 or BCH308197_RS22655 | -
ILEabc: L-isoleucine transport via ABC system | ATP [cytosol] + H2O [cytosol] + L-isoleucine [extracellular space] → ADP [cytosol] + H+ [cytosol] + L-isoleucine [cytosol] + phosphate [cytosol] | several | - | BCH308197_RS20980 or BCH308197_RS20990 or BCH308197_RS20970 or BCH308197_RS20985 or BCH308197_RS20975 | -
ILEt2r: L-isoleucine reversible transport via proton symport | H+ [extracellular space] + L-isoleucine [extracellular space] ⇌ H+ [cytosol] + L-isoleucine [cytosol] | several | - | BCH308197_RS21065 or BCH308197_RS09120 or BCH308197_RS19450 or BCH308197_RS22675 or BCH308197_RS25940 or BCH308197_RS22410 | -
INSt2: Inosine Transport in via Proton Symport, Reversible | H+ [extracellular space] + Inosine [extracellular space] ⇌ H+ [cytosol] + Inosine [cytosol] | several | - | BCH308197_RS17940 | -
ISETACabc: isethionate transport via ABC system | ATP [cytosol] + H2O [cytosol] + Isethionic acid [extracellular space] → ADP [cytosol] + H+ [cytosol] + Isethionic acid [cytosol] + phosphate [cytosol] | several | - | BCH308197_RS00360 and BCH308197_RS00355 and BCH308197_RS00350 | -
ISNZDp: Isoniazid permease | Isoniazid [extracellular space] ⇌ Isoniazid [cytosol] | several | - | - | -
LCYSTabc: L-cysteate transport via ABC system | L-cysteate(1-) [extracellular space] + ATP [cytosol] + H2O [cytosol] → L-cysteate(1-) [cytosol] + ADP [cytosol] + H+ [cytosol] + phosphate [cytosol] | several | - | BCH308197_RS00360 and BCH308197_RS00350 and BCH308197_RS00355 | -
LEUabc: L-leucine transport via ABC system | ATP [cytosol] + H2O [cytosol] + L-leucine [extracellular space] → ADP [cytosol] + H+ [cytosol] + L-leucine [cytosol] + phosphate [cytosol] | several | - | BCH308197_RS20980 or BCH308197_RS20990 or BCH308197_RS20970 or BCH308197_RS20985 or BCH308197_RS20975 | -
LEUt2r: L-leucine reversible transport via proton symport | H+ [extracellular space] + L-leucine [extracellular space] ⇌ H+ [cytosol] + L-leucine [cytosol] | several | - | BCH308197_RS25940 or BCH308197_RS22410 or BCH308197_RS09120 or BCH308197_RS22675 or BCH308197_RS19450 or BCH308197_RS21065 | -
L_LACt2r: L-Lactate Reversible Transport via Proton Symport | H+ [extracellular space] + L-lactate [extracellular space] ⇌ H+ [cytosol] + L-lactate [cytosol] | several | - | WP_000109116.1 or BCH308197_RS04825 or BCH308197_RS17120 or WP_001099329.1 or BCH308197_RS22865 | -
MALTHXabc: maltohexaose transport via ABC system | ATP [cytosol] + H2O [cytosol] + Maltohexaose [extracellular space] → ADP [cytosol] + H+ [cytosol] + Maltohexaose [cytosol] + phosphate [cytosol] | several | - | BCH308197_RS20400 or BCH308197_RS20395 or BCH308197_RS20420 or BCH308197_RS20405 | -
MALTTRabc: Maltotriose transport via ABC system | ATP [cytosol] + H2O [cytosol] + maltotriose [extracellular space] → ADP [cytosol] + H+ [cytosol] + maltotriose [cytosol] + phosphate [cytosol] | several | 3.6.3 | BCH308197_RS20420 and BCH308197_RS20405 and BCH308197_RS20395 and BCH308197_RS20400 | -
MALTabc: maltose transport via ABC system | ATP [cytosol] + H2O [cytosol] + Maltose [extracellular space] → ADP [cytosol] + H+ [cytosol] + Maltose [cytosol] + phosphate [cytosol] | several | 3.6.3.19 | BCH308197_RS20420 or BCH308197_RS09440 or (BCH308197_RS20395 and BCH308197_RS20405 and BCH308197_RS20400) | -
MALTpts: maltose transport via PEP:Pyr PTS | Maltose [extracellular space] + Phosphoenolpyruvate [cytosol] → Maltose 6-phosphate [cytosol] + Pyruvate [cytosol] | several | - | BCH308197_RS03870 and BCH308197_RS20600 and BCH308197_RS03870 and unknown gene | -
MALt2_2: Malate transport via proton symport (2 H) | 2 H+ [extracellular space] + L-malate [extracellular space] → 2 H+ [cytosol] + L-malate [cytosol] | several | - | BCH308197_RS10690 | -
MANpts: D-mannose transport via PEP:Pyr PTS | D-Mannose [extracellular space] + Phosphoenolpyruvate [cytosol] → D-Mannose 6-phosphate [cytosol] + Pyruvate [cytosol] | several | - | BCH308197_RS20600 and unknown genes | -
METALAabc: L-methionyl-L-alanine transport via ABC system | ATP [cytosol] + H2O [cytosol] + L-methionyl-L-alanine [extracellular space] → ADP [cytosol] + H+ [cytosol] + L-methionyl-L-alanine [cytosol] + phosphate [cytosol] | several | - | (BCH308197_RS22045 or BCH308197_RS18570 or BCH308197_RS11305 or BCH308197_RS18785) or (BCH308197_RS15935 or BCH308197_RS18560 or BCH308197_RS22055 or BCH308197_RS02600 or BCH308197_RS03195 or BCH308197_RS18775 or BCH308197_RS11315 or BCH308197_RS19455) or (BCH308197_RS22050 or BCH308197_RS18780 or BCH308197_RS11310 or BCH308197_RS25865 or BCH308197_RS18565) or (BCH308197_RS18605 or BCH308197_RS10675 or BCH308197_RS18610 or BCH308197_RS18760 or BCH308197_RS11325 or BCH308197_RS22035 or BCH308197_RS18765 or BCH308197_RS07840 or BCH308197_RS25845 or BCH308197_RS18575 or BCH308197_RS11635 or BCH308197_RS10680 or BCH308197_RS22065 or BCH308197_RS10685 or BCH308197_RS09225 or BCH308197_RS00700 or BCH308197_RS08000 or BCH308197_RS00520) | -
METDabc: D-methionine transport via ABC system | ATP [cytosol] + H2O [cytosol] + D-Methionine [extracellular space] → ADP [cytosol] + H+ [cytosol] + D-Methionine [cytosol] + phosphate [cytosol] | several | - | (WP_001992483.1 or BCH308197_RS03430 or BCH308197_RS15140 or WP_000735091.1 or WP_000722400.1 or BCH308197_RS18505 or BCH308197_RS15135) and (BCH308197_RS18495 or BCH308197_RS03425 or BCH308197_RS15130) and unknown gene | -
METSOX1abc: L-methionine S-oxide transport via ABC system | ATP [cytosol] + H2O [cytosol] + L-Methionine Sulfoxide [extracellular space] → ADP [cytosol] + H+ [cytosol] + L-Methionine Sulfoxide [cytosol] + phosphate [cytosol] | several | - | (BCH308197_RS15130 or BCH308197_RS03425 or BCH308197_RS18495) and (BCH308197_RS18505 or BCH308197_RS15135 or BCH308197_RS03430 or WP_001992483.1 or BCH308197_RS15140 or WP_000735091.1 or WP_000722400.1) and unknown gene | -
METSOX2abc: L-methionine R-oxide transport via ABC system | ATP [cytosol] + H2O [cytosol] + L-methionine-R-sulfoxide [extracellular space] → ADP [cytosol] + H+ [cytosol] + L-methionine-R-sulfoxide [cytosol] + phosphate [cytosol] | several | - | unknown gene and (BCH308197_RS18495 or BCH308197_RS15130 or BCH308197_RS03425) and (WP_001992483.1 or BCH308197_RS03430 or BCH308197_RS15140 or WP_000735091.1 or WP_000722400.1 or BCH308197_RS18505 or BCH308197_RS15135) | -
METabc: L-methionine transport via ABC system | ATP [cytosol] + H2O [cytosol] + L-methionine [extracellular space] → ADP [cytosol] + H+ [cytosol] + L-methionine [cytosol] + phosphate [cytosol] | several | - | unknown gene and (BCH308197_RS15140 or WP_001992483.1 or BCH308197_RS03430 or WP_000735091.1 or WP_000722400.1 or BCH308197_RS18505 or BCH308197_RS15135) and (BCH308197_RS03425 or BCH308197_RS15130 or BCH308197_RS18495) | -
MK8t: Menaquinone Secretion/ Uptake (Menaquinone 8) | Menaquinone 8 [cytosol] ⇌ Menaquinone 8 [extracellular space] | several | - | - | -
MNLpts: mannitol transport via PEP:Pyr PTS | D-Mannitol [extracellular space] + Phosphoenolpyruvate [cytosol] → D-Mannitol 1-phosphate [cytosol] + Pyruvate [cytosol] | several | - | unknown genes and BCH308197_RS20600 and unknown genes | -
MNt2: manganese transport in via proton symport | H+ [extracellular space] + Mn2+ [extracellular space] → H+ [cytosol] + Mn2+ [cytosol] | several | - | BCH308197_RS08035 | -
MOBDabc: molybdate transport via ABC system | ATP [cytosol] + H2O [cytosol] + Molybdate [extracellular space] → ADP [cytosol] + H+ [cytosol] + Molybdate [cytosol] + phosphate [cytosol] | several | 3.6.3.29 | BCH308197_RS18650 | -
MOPSabc: MOPS transport via ABC system | ATP [cytosol] + H2O [cytosol] + 3-(n-Morpholino)Propanesulfonic Acid [extracellular space] → ADP [cytosol] + H+ [cytosol] + 3-(n-Morpholino)Propanesulfonic Acid [cytosol] + phosphate [cytosol] | several | - | BCH308197_RS00350 and BCH308197_RS00355 and BCH308197_RS00360 | -
MQN7te: Menaquinone 7 secretion | Menaquinone 7 [cytosol] → Menaquinone 7 [extracellular space] | several | - | - | -
MSO3abc: methanesulfonate transport via ABC system (periplasm) | ATP [cytosol] + H2O [cytosol] + methanesulfonate [extracellular space] → ADP [cytosol] + H+ [cytosol] + methanesulfonate [cytosol] + phosphate [cytosol] | several | - | BCH308197_RS00360 and BCH308197_RS00350 and BCH308197_RS00355 | -
NAt3_1: Sodium Proton Antiporter (H:Na Is 1:1) | H+ [extracellular space] + Sodium [cytosol] ⇌ H+ [cytosol] + Sodium [extracellular space] | several | - | BCH308197_RS22370 or (BCH308197_RS24885 or BCH308197_RS11815) or (BCH308197_RS22630 or BCH308197_RS20110) or ((WP_000711544.1 or WP_000253715.1 or BCH308197_RS03675 or WP_001992673.1) and (BCH308197_RS20110 or BCH308197_RS22630)) | -
NH4tb: Transport of Ammonium ion | Ammonium [extracellular space] ⇌ Ammonium [cytosol] | several | 3.2.1.18 | - | -
NMNP: NMN permease | NMN [extracellular space] → NMN [cytosol] | several | - | BCH308197_RS18630 | -
NO2t2r: nitrite transport in via proton symport, reversible | H+ [extracellular space] + Nitrite [extracellular space] ⇌ H+ [cytosol] + Nitrite [cytosol] | several | - | BCH308197_RS08520 or BCH308197_RS21215 | -
NO3t2: nitrate transport in via proton symport | H+ [extracellular space] + Nitrate [extracellular space] → H+ [cytosol] + Nitrate [cytosol] | several | - | BCH308197_RS08520 | -
O2t5i: O2 transport in via diffusion | O2 [extracellular space] → O2 [cytosol] | several | - | - | -
OROte: Orotate Transporter | H+ [extracellular space] + Orotate [extracellular space] → H+ [cytosol] + Orotate [cytosol] | several | - | - | -
OXAte: Oxalate secretion by diffusion | oxalate(2-) [cytosol] → oxalate(2-) [extracellular space] | several | - | - | -
PBt: Lead (Pb+2) ABC transporter | ATP [cytosol] + H2O [cytosol] + Lead [cytosol] → ADP [cytosol] + H+ [cytosol] + Lead [extracellular space] + phosphate [cytosol] | several | - | BCH308197_RS04125 or BCH308197_RS23045 | -
PHEt2r: L-phenylalanine reversible transport via proton symport | H+ [extracellular space] + L-phenylalanine [extracellular space] ⇌ H+ [cytosol] + L-phenylalanine [cytosol] | several | - | - | -
PIabc: phosphate transport via ABC system | ATP [cytosol] + H2O [cytosol] + phosphate [extracellular space] → ADP [cytosol] + H+ [cytosol] + 2 phosphate [cytosol] | several | 3.6.3.27 | (BCH308197_RS23750 or BCH308197_RS22535) and (BCH308197_RS23755 or BCH308197_RS22540) and BCH308197_RS23745 and (BCH308197_RS22545 or BCH308197_RS23760) | -
PIt6bi: PIt6b irreversible | H+ [extracellular space] + phosphate [extracellular space] → H+ [cytosol] + phosphate [cytosol] | several | - | BCH308197_RS08320 or BCH308197_RS25880 | -
PIt7ir | 3 Sodium [extracellular space] + phosphate [extracellular space] → 3 Sodium [cytosol] + phosphate [cytosol] | several | - | BCH308197_RS19535 | -
PNTOt4: Pantothenate sodium symporter | Sodium [extracellular space] + (R)-Pantothenate [extracellular space] → Sodium [cytosol] + (R)-Pantothenate [cytosol] | several | - | BCH308197_RS10465 | -
PPIt2e: Diphosphate export via proton symport | H+ [cytosol] + Diphosphate [cytosol] → H+ [extracellular space] + Diphosphate [extracellular space] | several | - | BCH308197_RS25880 or BCH308197_RS08320 | -
PROPAT4te: Transport of Proline via Pat4 | L-proline [extracellular space] ⇌ L-proline [cytosol] | several | - | BCH308197_RS04960 | -
PROt2: L proline transport in via proton symport | H+ [extracellular space] + L-proline [extracellular space] → H+ [cytosol] + L-proline [cytosol] | several | - | BCH308197_RS04960 | -
PROt4: Na+/Proline-L Symporter | Sodium [extracellular space] + L-proline [extracellular space] → Sodium [cytosol] + L-proline [cytosol] | several | - | BCH308197_RS22815 | -
PTRCabc: Putrescine-ABC transport | ATP [cytosol] + H2O [cytosol] + Putrescine [extracellular space] → ADP [cytosol] + H+ [cytosol] + phosphate [cytosol] + Putrescine [cytosol] | several | 3.6.3.31 | BCH308197_RS21105 and unknown genes and BCH308197_RS21110 and BCH308197_RS21115 and unknown gene and BCH308197_RS21120 | -
SALCpts: salicin transport via PEP:Pyr PTS | Phosphoenolpyruvate [cytosol] + Salicin [extracellular space] → Pyruvate [cytosol] + Salicin 6-phosphate [cytosol] | several | - | unknown genes and BCH308197_RS20600 and unknown gene | -
SBTpts: D sorbitol transport via PEPPyr PTS | Phosphoenolpyruvate [cytosol] + D-glucitol [extracellular space] → Pyruvate [cytosol] + D-Sorbitol 6-phosphate [cytosol] | several | - | unknown genes and BCH308197_RS20600 | -
SERt2r: L-serine reversible transport via proton symport | H+ [extracellular space] + L-serine [extracellular space] ⇌ H+ [cytosol] + L-serine [cytosol] | several | - | BCH308197_RS22660 or BCH308197_RS09725 | -
SO4t2: sulfate transport in via proton symport | H+ [extracellular space] + sulfate [extracellular space] ⇌ H+ [cytosol] + sulfate [cytosol] | several | - | BCH308197_RS11465 or BCH308197_RS25830 | -
SPMDabc: spermidine transport via ABC system | ATP [cytosol] + H2O [cytosol] + Spermidine [extracellular space] → ADP [cytosol] + H+ [cytosol] + phosphate [cytosol] + Spermidine [cytosol] | several | 3.6.3.31 | BCH308197_RS21120 and BCH308197_RS21115 and unknown gene and BCH308197_RS21110 and BCH308197_RS21105 and unknown genes | -
SUCpts: sucrose transport via PEP:Pyr PTS | Phosphoenolpyruvate [cytosol] + Sucrose [extracellular space] → Pyruvate [cytosol] + Sucrose 6-phosphate [cytosol] | several | 2.7.1.69 | BCH308197_RS20600 and unknown gene and BCH308197_RS19690 and BCH308197_RS19690 | -
SULFACabc: sulfoacetate transport via ABC system | ATP [cytosol] + H2O [cytosol] + sulfoacetate [extracellular space] → ADP [cytosol] + H+ [cytosol] + phosphate [cytosol] + sulfoacetate [cytosol] | several | - | BCH308197_RS00350 and BCH308197_RS00355 and BCH308197_RS00360 | -
TAURabc: taurine transport via ABC system | ATP [cytosol] + H2O [cytosol] + Taurine [extracellular space] → ADP [cytosol] + H+ [cytosol] + phosphate [cytosol] + Taurine [cytosol] | several | 3.6.3.36 | BCH308197_RS00350 and BCH308197_RS00355 and BCH308197_RS00360 | -
THMDt2r: Thymidine Transport in via Proton Symport Reversible | H+ [extracellular space] + Thymidine [extracellular space] ⇌ H+ [cytosol] + Thymidine [cytosol] | several | - | BCH308197_RS17940 | -
THMt3: Thiamine Transport in via Proton Antiport | H+ [cytosol] + Thiamin [extracellular space] ⇌ H+ [extracellular space] + Thiamin [cytosol] | several | - | - | -
THRt2r: L-threonine reversible transport via proton symport | H+ [extracellular space] + L-threonine [extracellular space] ⇌ H+ [cytosol] + L-threonine [cytosol] | several | - | - | -
TREpts: trehalose transport via PEP:Pyr PTS | Phosphoenolpyruvate [cytosol] + Trehalose [extracellular space] → Pyruvate [cytosol] + alpha,alpha-Trehalose 6-phosphate [cytosol] | several | 2.7.1.69 | unknown gene and BCH308197_RS24635 and BCH308197_RS24635 and BCH308197_RS20600 | -
TRPt2r: L-tryptophan reversible transport via proton symport | H+ [extracellular space] + L-tryptophan [extracellular space] ⇌ H+ [cytosol] + L-tryptophan [cytosol] | several | - | - | -
TYRt2r: L-tyrosine reversible transport via proton symport | H+ [extracellular space] + L-tyrosine [extracellular space] ⇌ H+ [cytosol] + L-tyrosine [cytosol] | several | - | - | -
URAt2: uracil transport in via proton symport | H+ [extracellular space] + uracil [extracellular space] → H+ [cytosol] + uracil [cytosol] | several | - | BCH308197_RS16845 | -
URIt2r: Uridine Transport in via Proton Symport Reversible | H+ [extracellular space] + Uridine [extracellular space] ⇌ H+ [cytosol] + Uridine [cytosol] | several | - | BCH308197_RS17940 | -
VALabc: L-valine transport via ABC system | ATP [cytosol] + H2O [cytosol] + L-valine [extracellular space] → ADP [cytosol] + H+ [cytosol] + phosphate [cytosol] + L-valine [cytosol] | several | - | BCH308197_RS20980 or BCH308197_RS20990 or BCH308197_RS20970 or BCH308197_RS20985 or BCH308197_RS20975 | -
VALt2r: L-valine reversible transport via proton symport | H+ [extracellular space] + L-valine [extracellular space] ⇌ H+ [cytosol] + L-valine [cytosol] | several | - | BCH308197_RS21065 or BCH308197_RS09120 or BCH308197_RS22675 or BCH308197_RS19450 or BCH308197_RS25940 or BCH308197_RS22410 | -
XANt2: xanthine transport in via proton symport | H+ [extracellular space] + Xanthine [extracellular space] → H+ [cytosol] + Xanthine [cytosol] | several | - | WP_000809226.1 or BCH308197_RS13580 or BCH308197_RS06840 or WP_000792693.1 or BCH308197_RS12400 | -
r1144: Major Facilitator (Mfs) Tcdb:2.A.18.6.3 | L-glutamate [extracellular space] + Sodium [extracellular space] → L-glutamate [cytosol] + Sodium [cytosol] | several | - | BCH308197_RS21625 or BCH308197_RS17195 | -
r2137: Major Facilitator(MFS) TCDB:2.A.1.14.6 | Chloride [extracellular space] ⇌ Chloride [cytosol] | several | - | BCH308197_RS12340 or WP_001993128.1 | -
t7ACZP: 7-Aminoclonazepam transport, reversible, hypothetical reaction | 7-Aminoclonazepam [extracellular space] ⇌ 7-Aminoclonazepam [cytosol] | several | - | - | -
tANZP: 7-Amino Nitrozepam transport, reversible, hypothetical reaction | 7-Amino Nitrozepam [extracellular space] ⇌ 7-Amino Nitrozepam [cytosol] | several | - | - | -
tCAP: Chloramphenicol transport, reversible, hypothetical reaction | Chloramphenicol [extracellular space] ⇌ Chloramphenicol [cytosol] | several | - | - | -
tCZP: Clonazepam transport, reversible, hypothetical reaction | Clonazepam [extracellular space] ⇌ Clonazepam [cytosol] | several | - | - | -
tNCAP: Nitrosochloramphenicol transport, reversible, hypothetical reaction | Nitrosochloramphenicol [extracellular space] ⇌ Nitrosochloramphenicol [cytosol] | several | - | - | -
tNZP: Nitrazepam transport, reversible, hypothetical reaction | Nitrazepam, Benzalin, Neozepam [extracellular space] ⇌ Nitrazepam, Benzalin, Neozepam [cytosol] | several | - | - | -
Cuabc: Copper transport via ABC system | ATP [cytosol] + Cu2+ [extracellular space] + H2O [cytosol] → ADP [cytosol] + Cu2+ [cytosol] + H+ [cytosol] + phosphate [cytosol] | several | 3.6.3.4 | BCH308197_RS04125 or BCH308197_RS23045 | -
Cut1: Copper export via ATPase | ATP [cytosol] + Cu2+ [cytosol] + H2O [cytosol] → ADP [cytosol] + Cu2+ [extracellular space] + H+ [cytosol] + phosphate [cytosol] | several | 3.6.3, 3.6.3.4 | BCH308197_RS04125 or BCH308197_RS23045 | -
LYSt2r: L-lysine reversible transport via proton symport | H+ [extracellular space] + L-lysine [extracellular space] ⇌ H+ [cytosol] + L-lysine [cytosol] | several | - | BCH308197_RS05185 | -
LYSt3: L-lysine transport out via proton antiport (cytoplasm to extracellular) | H+ [extracellular space] + L-lysine [cytosol] → H+ [cytosol] + L-lysine [extracellular space] | several | - | BCH308197_RS09505 or BCH308197_RS02370 or BCH308197_RS06980 or BCH308197_RS26930 | -
MG2abc: magnesium transport via ABC system | ATP [cytosol] + H2O [cytosol] + magnesium [extracellular space] → ADP [cytosol] + H+ [cytosol] + magnesium [cytosol] + phosphate [cytosol] | several | 3.6.3.2 | - | -
MGt5: magnesium transport in/out via permease (no H+) | magnesium [cytosol] ⇌ magnesium [extracellular space] | several | - | (WP_000932396.1 or WP_000388937.1 or WP_000964970.1) or (BCH308197_RS09180 or BCH308197_RS14255 or BCH308197_RS05560 or WP_001998197.1) | -
RIBABCte: D-ribose transport out via ABC system | ATP [cytosol] + H2O [cytosol] + D-ribose [cytosol] → ADP [cytosol] + H+ [cytosol] + phosphate [cytosol] + D-ribose [extracellular space] | several | - | unknown genes and BCH308197_RS26890 | -
RIBabc: D-ribose transport via ABC system | ATP [cytosol] + H2O [cytosol] + D-ribose [extracellular space] → ADP [cytosol] + H+ [cytosol] + phosphate [cytosol] + D-ribose [cytosol] | several | 3.6.3.17 | unknown genes and BCH308197_RS26890 and unknown gene | -
SUCCt: Succinate transport via diffusion | Succinate [cytosol] ⇌ Succinate [extracellular space] | several | - | - | -
SUCCt2_2: succinate transport via proton symport (2 H) | 2 H+ [extracellular space] + Succinate [extracellular space] → 2 H+ [cytosol] + Succinate [cytosol] | several | - | BCH308197_RS10690 | -